Methane metabolism in Belliella baltica (strain DSM 15883 / CIP 108006 / LMG 21964 / BA134)
Subsystem of Path2Models BMID000000142667, a genome-scale metabolic model of Belliella baltica (strain DSM 15883 / CIP 108006 / LMG 21964 / BA134). It holds 21 reactions and 29 genes.
The model assigns no subsystems; reactions are grouped by the KEGG pathway of their KEGG reaction, so a group may be only a fragment of its pathway. Arrows are two-way because the pipeline did not curate directions.

1. D-fructose-1,6-bisphosphate D-glyceraldehyde-3-phosphate-lyase (glycerone-phosphate-forming) (MNXR2184_i), EC 4.1.2.13
   D-fructofuranose 1,6-bisphosphate(4-) <-> D-glyceraldehyde 3-phosphate + glycerone phosphate  (intracellular)
   Genes: Belba_3261 or Belba_3342
   KEGG R01068, R01070

2. ATP:D-fructose-6-phosphate 1-phosphotransferase (MNXR39694_i), EC 2.7.1.11
   H(+) + D-fructofuranose 1,6-bisphosphate(4-) + ADP <-> ATP + beta-D-fructofuranose 6-phosphate(2-)  (intracellular)
   Genes: Belba_2616 or Belba_3340 or Belba_3374 or Belba_1602
   KEGG R00756, R04779

3. D-Fructose-1,6-bisphosphate 1-phosphohydrolase (MNXR39683_i), EC 3.1.3.11
   H2O + D-fructofuranose 1,6-bisphosphate(4-) <-> beta-D-fructofuranose 6-phosphate(2-) + phosphate  (intracellular)
   Genes: Belba_1602 or Belba_2616 or Belba_3340 or Belba_3374
   KEGG R00762, R04780

4. Acetate:CoA ligase (AMP-forming) (MNXR453_i), EC 6.2.1.1
   diphosphate(3-) + AMP + acetyl-CoA(4-) <-> CoA + acetate + ATP  (intracellular)
   Genes: Belba_1210
   KEGG R00235

5. (S)-malate:NAD+ oxidoreductase (MNXR3464_i), EC 1.1.1.299, 1.1.1.37, 1.1.1.38
   H(+) + NADH(2-) + oxaloacetate <-> NAD(+) + (S)-malate  (intracellular)
   Genes: Belba_0394
   KEGG R00342

6. 3-Phospho-D-glycerate:NAD+ 2-oxidoreductase (MNXR4184_i), EC 1.1.1.95
   H(+) + NADH(2-) + 3-phospho-hydroxypyruvate <-> 3-phospho-D-glycerate + NAD(+)  (intracellular)
   Genes: Belba_3032 or Belba_3372
   KEGG R01513

7. 2-Phospho-D-glycerate 2,3-phosphomutase (MNXR4195_i), EC 5.4.2.1, 5.4.2.4
   3-phospho-D-glycerate <-> 2-phospho-D-glycerate  (intracellular)
   Genes: Belba_1164 or Belba_2245
   KEGG R01518

8. 2-phospho-D-glycerate hydro-lyase (phosphoenolpyruvate-forming) (MNXR1898_i), EC 4.2.1.11
   H2O + phosphoenolpyruvate <-> 2-phospho-D-glycerate  (intracellular)
   Genes: Belba_1739
   KEGG R00658

9. D-Glycerate:NAD+ 2-oxidoreductase (MNXR2769_i), EC 1.1.1.26, 1.1.1.29, 1.1.1.79, 1.1.1.81
   H(+) + NADH(2-) + 3-hydroxypyruvate <-> D-glycerate + NAD(+)  (intracellular)
   Genes: Belba_3029
   KEGG R01388

10. methanol:NAD+ oxidoreductase (MNXR640_i), EC 1.1.1.244
   H(+) + NADH(2-) + formaldehyde <-> methanol + NAD(+)  (intracellular)
   Genes: Belba_0900 or Belba_1922
   KEGG R00605

11. Methanol:oxygen oxidereductase (MNXR10335_i), EC 1.1.3.13
   hydrogen peroxide + formaldehyde <-> methanol + dioxygen  (intracellular)
   Genes: Belba_0900 or Belba_1922
   KEGG R00608

12. methanol:ferricytochrome-c oxidoreductase (MNXR14745_i), EC 1.1.2.7
   2 H(+) + 2 ferrocytochrome c + formaldehyde <-> methanol + 2 ferricytochrome c  (intracellular)
   Genes: Belba_0900 or Belba_1922
   KEGG R01146

13. 3-Phosphoserine:2-oxoglutarate aminotransferase (MNXR32268_i), EC 2.6.1.52
   2-oxoglutarate + O-phospho-L-serine <-> 3-phospho-hydroxypyruvate + L-glutamate  (intracellular)
   Genes: Belba_0512
   KEGG R04173

14. phosphate:oxaloacetate carboxy-lyase (adding phosphate;phosphoenolpyruvate-forming) (MNXR4381_i), EC 4.1.1.31
   H(+) + oxaloacetate + phosphate <-> CO(2) + H2O + phosphoenolpyruvate  (intracellular)
   Genes: Belba_3098 or Belba_2455
   KEGG R00345

15. pyruvate:ferredoxin 2-oxidoreductase (CoA-acetylating) (MNXR56605_i), EC 1.2.7.-, 1.2.7.1
   H(+) + CO(2) + reduced ferredoxin + acetyl-CoA(4-) <-> CoA + oxidized ferredoxin + pyruvate  (intracellular)
   Genes: Belba_0058 or Belba_1154 or Belba_1343 or Belba_1843 or Belba_2265
   KEGG R01196

16. ATP:pyruvate,water phosphotransferase (MNXR4414_i), EC 2.7.9.2
   H2O + pyruvate + ATP <-> 2 H(+) + AMP + phosphoenolpyruvate + phosphate  (intracellular)
   Genes: Belba_3382
   KEGG R00199

17. (2R)-O-phospho-3-sulfolactate sulfo-lyase (MNXR4482_i), EC 4.4.1.19
   (2R)-2-O-phosphonato-3-sulfonatolactate(4-) <-> phosphoenolpyruvate + HSO(3)(-)  (intracellular)
   Genes: Belba_0911
   KEGG R07476

18. (R)-2-phospho-3-sulfolactate phosphohydrolase (MNXR4481_i), EC 3.1.3.71
   (2R)-2-O-phosphonato-3-sulfonatolactate(4-) + H2O <-> (R)-3-sulfolactate + phosphate  (intracellular)
   Genes: Belba_1968
   KEGG R05789

19. 5,10-Methylenetetrahydrofolate:glycine hydroxymethyltransferase (MNXR2619_i), EC 2.1.2.1
   (6R)-5,10-methylenetetrahydrofolate + H2O + glycine <-> L-serine + (6S)-5,6,7,8-tetrahydrofolate  (intracellular)
   Genes: Belba_1192 or Belba_1969
   KEGG R00945

20. 5,10-methylenetetrahydromethanopterin:glycine hydroxymethyltransferase (MNXR18595_i), EC 2.1.2.-, 2.1.2.1
   H2O + glycine + 5,10-methylenetetrahydromethanopterin(3-) <-> L-serine + 5,6,7,8-tetrahydromethanopterin(3-)  (intracellular)
   Genes: Belba_1192
   KEGG R09099

21. L-Serine:glyoxylate aminotransferase (MNXR5465_i), EC 2.6.1.45
   L-serine + glyoxylate <-> glycine + 3-hydroxypyruvate  (intracellular)
   Genes: Belba_1192
   KEGG R00588

Genes: Belba_3261, Belba_3342, Belba_1739, Belba_1164, Belba_2245, Belba_2616, Belba_3340, Belba_3374, Belba_1602, Belba_1210, Belba_0394, Belba_3032, Belba_3372, Belba_0512, Belba_1192, Belba_1969, Belba_3029, Belba_3098, Belba_2455, Belba_0911, Belba_1968, Belba_0900, Belba_1922, Belba_0058, Belba_1154, Belba_1343, Belba_1843, Belba_2265, Belba_3382